Polyketide sugar unit biosynthesis in Thermotoga neapolitana (strain ATCC 49049 / DSM 4359 / NS-E)
Subsystem of Path2Models BMID000000141116, a genome-scale metabolic model of Thermotoga neapolitana (strain ATCC 49049 / DSM 4359 / NS-E). It holds 4 reactions and 10 genes.
The model assigns no subsystems; reactions are grouped by the KEGG pathway of their KEGG reaction, so a group may be only a fragment of its pathway. Arrows are two-way because the pipeline did not curate directions.

reaction | equation | compartment | EC | gene rule | PMID
dTDP-6-deoxy-L-talose:NADP+ 4-oxidoreductase | H(+) + dTDP-4-dehydro-6-deoxy-L-mannose(2-) + NADPH <-> NADP(+) + dTDP-6-deoxy-beta-L-mannose | intracellular | 1.1.1.133, 1.1.1.134 | CTN_0035 or MetaCyc_GJFG_35_MONOMER | -
dTDP-4-dehydro-6-deoxy-D-glucose 3,5-epimerase | dTDP-4-dehydro-6-deoxy-L-mannose(2-) <-> dTDP-4-dehydro-6-deoxy-alpha-D-glucose | intracellular | 5.1.3.13 | CTN_0032 or MetaCyc_GJFG_32_MONOMER | -
dTDPglucose 4,6-hydro-lyase | H2O + dTDP-4-dehydro-6-deoxy-alpha-D-glucose <-> dTDP-alpha-D-glucose | intracellular | 4.2.1.46 | CTN_0033 or MetaCyc_GJFG_33_MONOMER | -
dTTP:alpha-D-glucose-1-phosphate thymidylyltransferase | H(+) + diphosphate(3-) + dTDP-alpha-D-glucose <-> H(+) + dTTP(3-) + alpha-D-glucose 1-phosphate(2-) | intracellular | 2.7.7.24, 2.7.7.33 | CTN_0031 or CTN_1713 or MetaCyc_GJFG_31_MONOMER or MetaCyc_GJFG_1760_MONOMER | -